One subsystem of AGORA2 Salmonella enterica subsp enterica serovar Agona str 05 O 06, a genome-scale metabolic model of Salmonella enterica subsp enterica serovar Agona str 05 O 06, version 2.01: 6 reactions and 14 genes.

- D-Glucose 1-phosphate + GTP + proton => GDP-glucose + Diphosphate in the cytosol. GTP:alpha-D-glucose-1-phosphate guanylyltransferase, encoded by WP_000011576.1 or SA05_RS16065.
- CDP-3,6-dideoxy-D-glucose <=> CDP-3,6-dideoxy-D-mannose in the cytosol. CDP-3,6-dideoxy-D-glucose 2-epimerase, encoded by SA05_RS19370.
- ADP + D-Glucose 1-phosphate + proton <=> ADP alpha-D-glucoside(2-) + hydrogenphosphate in the cytosol. ADP:glucose-1-phosphate adenylyltransferase, encoded by WP_001092269.1.
- dTTP + D-Glucose 1-phosphate + proton => dTDP-glucose(2-) + Diphosphate in the cytosol. Glucose-1-Phosphate Thymidylyltransferase (EC 2.7.7.24), encoded by WP_000676080.1 or SA05_RS16680 or SA05_RS19355 or WP_000857531.1.
- dTDP-glucose(2-) => dTDP-4-dehydro-6-deoxy-alpha-D-glucose(2-) + Water in the cytosol. DTDPglucose 4, 6-Dehydratase (EC 4.2.1.46), encoded by WP_000697849.1 or SA05_RS16670 or SA05_RS19360 or WP_000822143.1.
- ATP + alpha-D-Ribose 5-phosphate <=> ADP + proton + D-Ribose 1,5-bisphosphate in the cytosol. ATP:D-ribose-5-phosphate 1-phosphotransferase, encoded by SA05_RS14685 or WP_000068097.1.

Subsystem: Nucleotide sugar metabolism